Pichia pastoris (Fxe/biomodels): Exchange reaction
Organism: Komagataella pastoris
57 reactions.

1. Uptake of D-Alanine
   D-Alanine [boundary] <-> L-Alanine [extracellular]

2. Uptake of myo-inositol
   myo-inositol [boundary] -> myo-Inositol [cytoplasm]

Boundary reactions, boundary, leaves the system: (R)-Lactate; (S)-Lactate; Acetate; Acyl-carrier protein; (S)(+)-Allantoin; Biotin; Carnitine; Cellobiose; Chitin; CoA; Fe2+; Formate; beta-D-Fructose; alpha-D-Glucose; Glycerol; Mannitol; Methanol; NH3; Oxygen; (9Z)-Octadecenoic acid; Orthophosphate; Pyruvate; Sulfate; D-Sorbitol; Sulfur; Thiamin; alpha,alpha-Trehalose.

Boundary reactions, boundary, both ways: L-Alanine; L-Arginine; L-Asparagine; L-Aspartate; L-Cysteine; L-Glutamine; L-Glutamate; Glycine; L-Histidine; L-Isoleucine; L-Leucine; L-Lysine; L-Methionine; L-Ornithine; L-Phenylalanine; L-Proline; L-Serine; L-Threonine; L-Tryptophan; L-Tyrosine; L-Valine.

Boundary reactions, extracellular, leaves the system: D-Arabitol; Biomass; CO2; Urea.

Boundary reactions, extracellular, both ways: Ethanol; H2O.

Boundary reactions, cytoplasm, leaves the system: Protein.